A KEGG organism pathway
Organism: Methylobacterium radiodurans (Prokaryotes > Bacteria > Alphaproteobacteria > Methylobacterium) (part 1 of 3)
Projected from a reference pathway through KEGG orthologs, so not all of it need apply to this organism.

## Reaction sequence 1
1. Pyruvate <=> (S)-2-Acetolactate. (S)-2-Acetolactate + CO2 <=> 2 Pyruvate (R00226, EC 2.2.1.6). Catalysed by acetolactate synthase I/II/III large subunit: DK427_06070, DK427_13135, DK427_21440, DK427_23510; acetolactate synthase I/III small subunit: DK427_21430.
2. (S)-2-Acetolactate <=> 3-Hydroxy-3-methyl-2-oxobutanoic acid (R05071, EC 1.1.1.86). Catalysed by ketol-acid reductoisomerase: DK427_21405.
3. 3-Hydroxy-3-methyl-2-oxobutanoic acid <=> (R)-2,3-Dihydroxy-3-methylbutanoate. (R)-2,3-Dihydroxy-3-methylbutanoate + NADP+ <=> 3-Hydroxy-3-methyl-2-oxobutanoic acid + NADPH + H+ (R04440, EC 1.1.1.86). Catalysed by ketol-acid reductoisomerase: DK427_21405.
* Alternative to steps 2-3: (S)-2-Acetolactate => (R)-2,3-Dihydroxy-3-methylbutanoate. (R)-2,3-Dihydroxy-3-methylbutanoate + NADP+ <=> (S)-2-Acetolactate + NADPH + H+ (R04439, EC 1.1.1.86). Catalysed by ketol-acid reductoisomerase: DK427_21405.
4. (R)-2,3-Dihydroxy-3-methylbutanoate <=> 3-Methyl-2-oxobutanoic acid. (R)-2,3-Dihydroxy-3-methylbutanoate <=> 3-Methyl-2-oxobutanoic acid + H2O (R04441, EC 4.2.1.9). Catalysed by dihydroxy-acid dehydratase: DK427_16090, ilvD (DK427_16275).
5. 3-Methyl-2-oxobutanoic acid <=> L-Valine. L-Valine + 2-Oxoglutarate <=> 3-Methyl-2-oxobutanoic acid + L-Glutamate (R01214, EC 2.6.1.42). Catalysed by branched-chain amino acid aminotransferase: DK427_03285, DK427_17530.
6. New starting compound: 2-Oxobutanoate <=> (S)-2-Aceto-2-hydroxybutanoate. Pyruvate + 2-Oxobutanoate <=> (S)-2-Aceto-2-hydroxybutanoate + CO2 (R08648, EC 2.2.1.6). Catalysed by acetolactate synthase I/II/III large subunit: DK427_06070, DK427_13135, DK427_21440, DK427_23510; acetolactate synthase I/III small subunit: DK427_21430.
7. (S)-2-Aceto-2-hydroxybutanoate <=> (R)-3-Hydroxy-3-methyl-2-oxopentanoate (R05069, EC 1.1.1.86). Catalysed by ketol-acid reductoisomerase: DK427_21405.
8. (R)-3-Hydroxy-3-methyl-2-oxopentanoate <=> (R)-2,3-Dihydroxy-3-methylpentanoate. (R)-2,3-Dihydroxy-3-methylpentanoate + NADP+ <=> (R)-3-Hydroxy-3-methyl-2-oxopentanoate + NADPH + H+ (R05068, EC 1.1.1.86). Catalysed by ketol-acid reductoisomerase: DK427_21405.
9. (R)-2,3-Dihydroxy-3-methylpentanoate <=> (S)-3-Methyl-2-oxopentanoic acid. (R)-2,3-Dihydroxy-3-methylpentanoate <=> (S)-3-Methyl-2-oxopentanoic acid + H2O (R05070, EC 4.2.1.9). Catalysed by dihydroxy-acid dehydratase: DK427_16090, ilvD.
10. (S)-3-Methyl-2-oxopentanoic acid <=> L-Isoleucine. L-Isoleucine + 2-Oxoglutarate <=> (S)-3-Methyl-2-oxopentanoic acid + L-Glutamate (R02199, EC 2.6.1.42). Catalysed by branched-chain amino acid aminotransferase: DK427_03285, DK427_17530.

## Reaction sequence 2
1. 5-Phospho-alpha-D-ribose 1-diphosphate <=> 1-(5-Phospho-D-ribosyl)-ATP. 1-(5-Phospho-D-ribosyl)-ATP + Diphosphate <=> ATP + 5-Phospho-alpha-D-ribose 1-diphosphate (R01071, EC 2.4.2.17). Catalysed by ATP phosphoribosyltransferase: DK427_03900; ATP phosphoribosyltransferase regulatory subunit: DK427_03895.
2. 1-(5-Phospho-D-ribosyl)-ATP <=> Phosphoribosyl-AMP. 1-(5-Phospho-D-ribosyl)-ATP + H2O <=> Phosphoribosyl-AMP + Diphosphate (R04035, EC 3.6.1.31). Catalysed by phosphoribosyl-ATP pyrophosphohydrolase: DK427_14100.
3. Phosphoribosyl-AMP <=> 5-(5-Phospho-D-ribosylaminoformimino)-1-(5-phosphoribosyl)-imidazole-4-carboxamide. Phosphoribosyl-AMP + H2O <=> 5-(5-Phospho-D-ribosylaminoformimino)-1-(5-phosphoribosyl)-imidazole-4-carboxamide (R04037, EC 3.5.4.19). Catalysed by phosphoribosyl-AMP cyclohydrolase: DK427_14680.
4. 5-(5-Phospho-D-ribosylaminoformimino)-1-(5-phosphoribosyl)-imidazole-4-carboxamide <=> N-(5'-Phospho-D-1'-ribulosylformimino)-5-amino-1-(5''-phospho-D-ribosyl)-4-imidazolecarboxamide (R04640, EC 5.3.1.16). Catalysed by phosphoribosylformimino-5-aminoimidazole carboxamide ribotide isomerase: DK427_14085.
5. N-(5'-Phospho-D-1'-ribulosylformimino)-5-amino-1-(5''-phospho-D-ribosyl)-4-imidazolecarboxamide <=> D-erythro-1-(Imidazol-4-yl)glycerol 3-phosphate. N-(5'-Phospho-D-1'-ribulosylformimino)-5-amino-1-(5''-phospho-D-ribosyl)-4-imidazolecarboxamide + L-Glutamine <=> D-erythro-1-(Imidazol-4-yl)glycerol 3-phosphate + 1-(5'-Phosphoribosyl)-5-amino-4-imidazolecarboxamide + L-Glutamate (R04558, EC 4.3.2.10). Catalysed by imidazole glycerol-phosphate synthase subunit HisF: DK427_14095; imidazole glycerol-phosphate synthase subunit HisH: DK427_14080.
6. D-erythro-1-(Imidazol-4-yl)glycerol 3-phosphate <=> 3-(Imidazol-4-yl)-2-oxopropyl phosphate. D-erythro-1-(Imidazol-4-yl)glycerol 3-phosphate <=> 3-(Imidazol-4-yl)-2-oxopropyl phosphate + H2O (R03457, EC 4.2.1.19). Catalysed by imidazoleglycerol-phosphate dehydratase: DK427_14070.
7. 3-(Imidazol-4-yl)-2-oxopropyl phosphate <=> L-Histidinol phosphate. L-Histidinol phosphate + 2-Oxoglutarate <=> 3-(Imidazol-4-yl)-2-oxopropyl phosphate + L-Glutamate (R03243, EC 2.6.1.9). Catalysed by histidinol-phosphate aminotransferase: DK427_06835.
8. L-Histidinol phosphate <=> L-Histidinol. L-Histidinol phosphate + H2O <=> L-Histidinol + Orthophosphate (R03013, EC 3.1.3.15). Catalysed by histidinol-phosphatase: hisN (DK427_25405).
9. L-Histidinol <=> L-Histidinal. L-Histidinol + NAD+ <=> L-Histidinal + NADH + H+ (R03012, EC 1.1.1.23). Catalysed by histidinol dehydrogenase: hisD (DK427_03720).
10. L-Histidinal <=> L-Histidine. L-Histidinal + H2O + NAD+ <=> L-Histidine + NADH + H+ (R01163, EC 1.1.1.23). Catalysed by histidinol dehydrogenase: hisD.

## Reaction sequence 3
1. Chorismate <=> Anthranilate. Chorismate + Ammonia <=> Anthranilate + Pyruvate + H2O (R00985, EC 4.1.3.27). Catalysed by anthranilate synthase component I: trpE (DK427_04015); anthranilate synthase component II: DK427_05655. Alternatively: Chorismate + L-Glutamine <=> Anthranilate + Pyruvate + L-Glutamate (R00986, EC 4.1.3.27). Catalysed by anthranilate synthase component I: trpE; anthranilate synthase component II: DK427_05655.
2. Anthranilate <=> N-(5-Phospho-D-ribosyl)anthranilate. N-(5-Phospho-D-ribosyl)anthranilate + Diphosphate <=> Anthranilate + 5-Phospho-alpha-D-ribose 1-diphosphate (R01073, EC 2.4.2.18). Catalysed by anthranilate phosphoribosyltransferase: trpD (DK427_05650).
3. N-(5-Phospho-D-ribosyl)anthranilate <=> 1-(2-Carboxyphenylamino)-1-deoxy-D-ribulose 5-phosphate (R03509, EC 5.3.1.24). Catalysed by phosphoribosylanthranilate isomerase: DK427_17020.
4. 1-(2-Carboxyphenylamino)-1-deoxy-D-ribulose 5-phosphate <=> Indoleglycerol phosphate. 1-(2-Carboxyphenylamino)-1-deoxy-D-ribulose 5-phosphate <=> Indoleglycerol phosphate + CO2 + H2O (R03508, EC 4.1.1.48). Catalysed by indole-3-glycerol phosphate synthase: DK427_05645.
5. Indoleglycerol phosphate <=> L-Tryptophan. L-Serine + Indoleglycerol phosphate <=> L-Tryptophan + D-Glyceraldehyde 3-phosphate + H2O (R02722, EC 4.2.1.20). Catalysed by tryptophan synthase alpha chain: DK427_06265; tryptophan synthase beta chain: trpB (DK427_17015).

## Reaction sequence 4
1. L-Aspartate <=> 4-Phospho-L-aspartate. ATP + L-Aspartate <=> ADP + 4-Phospho-L-aspartate (R00480, EC 2.7.2.4). Catalysed by aspartate kinase: DK427_06205.
2. 4-Phospho-L-aspartate <=> L-Aspartate 4-semialdehyde. L-Aspartate 4-semialdehyde + Orthophosphate + NADP+ <=> 4-Phospho-L-aspartate + NADPH + H+ (R02291, EC 1.2.1.11). Catalysed by aspartate-semialdehyde dehydrogenase: DK427_12570.
3. L-Aspartate 4-semialdehyde <=> L-Homoserine. L-Homoserine + NAD+ <=> L-Aspartate 4-semialdehyde + NADH + H+ (R01773, EC 1.1.1.3). Catalysed by homoserine dehydrogenase: DK427_18920. Alternatively: L-Homoserine + NADP+ <=> L-Aspartate 4-semialdehyde + NADPH + H+ (R01775, EC 1.1.1.3). Catalysed by homoserine dehydrogenase: DK427_18920.
4. L-Homoserine <=> O-Phospho-L-homoserine. ATP + L-Homoserine <=> ADP + O-Phospho-L-homoserine (R01771, EC 2.7.1.39). Catalysed by homoserine kinase type II: DK427_03335.
5. O-Phospho-L-homoserine <=> L-Threonine. O-Phospho-L-homoserine + H2O <=> L-Threonine + Orthophosphate (R01466, EC 4.2.3.1). Catalysed by threonine synthase: DK427_23705, DK427_25275.

## Reaction sequence 5 (genes listed for only part of it)
1. Geranylgeranyl diphosphate <=> Prephytoene diphosphate. 2 Geranylgeranyl diphosphate <=> Diphosphate + Prephytoene diphosphate (R02065, EC 2.5.1.32). Catalysed by 15-cis-phytoene synthase: DK427_17935, DK427_22665.
2. Prephytoene diphosphate <=> 15-cis-Phytoene. Prephytoene diphosphate <=> Diphosphate + 15-cis-Phytoene (R04218, EC 2.5.1.32). Catalysed by 15-cis-phytoene synthase: DK427_17935, DK427_22665.
3. 15-cis-Phytoene <=> 15,9'-dicis-Phytofluene. Reaction R09653. No gene is listed for this step.
4. 15,9'-dicis-Phytofluene <=> 9,15,9'-tricis-zeta-Carotene. Reaction R09654. No gene is listed for this step.
5. 9,15,9'-tricis-zeta-Carotene <=> 9,9'-dicis-zeta-Carotene. Reaction R09655. No gene is listed for this step.
6. 9,9'-dicis-zeta-Carotene <=> 7,9,9'-tricis-Neurosporene. Reaction R09656. No gene is listed for this step.
7. 7,9,9'-tricis-Neurosporene <=> 7,9,7',9'-tetracis-Lycopene. Reaction R09658. No gene is listed for this step.
8. 7,9,7',9'-tetracis-Lycopene <=> Lycopene. Reaction R07512. No gene is listed for this step.
9. From the product of step 2: 15-cis-Phytoene <=> all-trans-Phytofluene. 15-cis-Phytoene + Acceptor <=> all-trans-Phytofluene + Reduced acceptor (R09692, EC 1.3.99.28, 1.3.99.29, 1.3.99.31). Catalysed by phytoene desaturase: DK427_17360, DK427_17940.
10. all-trans-Phytofluene <=> all-trans-zeta-Carotene. all-trans-Phytofluene + Acceptor <=> all-trans-zeta-Carotene + Reduced acceptor (R04787, EC 1.3.99.28, 1.3.99.29, 1.3.99.31). Catalysed by phytoene desaturase: DK427_17360, DK427_17940.
11. all-trans-zeta-Carotene <=> all-trans-Neurosporene. all-trans-zeta-Carotene + Reduced acceptor + Oxygen <=> all-trans-Neurosporene + 2 H2O + Acceptor (R04798, EC 1.3.99.26, 1.3.99.28, 1.3.99.31). Catalysed by phytoene desaturase: DK427_17360, DK427_17940.
12. all-trans-Neurosporene <=> Lycopene. all-trans-Neurosporene + Reduced acceptor + Oxygen <=> Lycopene + Acceptor + 2 H2O (R04800, EC 1.3.99.26, 1.3.99.31). Catalysed by phytoene desaturase: DK427_17360, DK427_17940.

## Reaction sequence 6
1. Lycopene <=> 1-Hydroxy-1,2-dihydrolycopene. Lycopene + H2O <=> 1-Hydroxy-1,2-dihydrolycopene (R07519, EC 4.2.1.131). Catalysed by carotenoid 1,2-hydratase: DK427_17920.
2. 1-Hydroxy-1,2-dihydrolycopene <=> 3,4-Dehydrorhodopin. 1-Hydroxy-1,2-dihydrolycopene + Acceptor <=> 3,4-Dehydrorhodopin + Reduced acceptor (R07520, EC 1.3.99.27). Catalysed by 1-hydroxycarotenoid 3,4-desaturase: DK427_17915.
3. 3,4-Dehydrorhodopin <=> Anhydrorhodovibrin. 3,4-Dehydrorhodopin + S-Adenosyl-L-methionine <=> Anhydrorhodovibrin + S-Adenosyl-L-homocysteine (R07521, EC 2.1.1.210). Catalysed by demethylspheroidene O-methyltransferase: DK427_17905.
4. Anhydrorhodovibrin <=> Rhodovibrin. Anhydrorhodovibrin + H2O <=> Rhodovibrin (R07522, EC 4.2.1.131). Catalysed by carotenoid 1,2-hydratase: DK427_17920.
5. Rhodovibrin <=> Hydroxyspirilloxanthin (R07523, EC 1.3.99.27). Catalysed by 1-hydroxycarotenoid 3,4-desaturase: DK427_17915.
6. Hydroxyspirilloxanthin <=> Spirilloxanthin. Hydroxyspirilloxanthin + S-Adenosyl-L-methionine <=> Spirilloxanthin + S-Adenosyl-L-homocysteine (R07524, EC 2.1.1.210). Catalysed by demethylspheroidene O-methyltransferase: DK427_17905.

## Reaction sequence 7
1. L-Valine <=> 3-Methyl-2-oxobutanoic acid. Reaction R01214 (DK427_03285, DK427_17530), as in step 5 of reaction sequence 1.
2. 3-Methyl-2-oxobutanoic acid <=> 2-Dehydropantoate. 5,10-Methylenetetrahydrofolate + 3-Methyl-2-oxobutanoic acid + H2O <=> Tetrahydrofolate + 2-Dehydropantoate (R01226, EC 2.1.2.11). Catalysed by 3-methyl-2-oxobutanoate hydroxymethyltransferase: panB (DK427_12155).
3. 2-Dehydropantoate <=> (R)-Pantoate. (R)-Pantoate + NADP+ <=> 2-Dehydropantoate + NADPH + H+ (R02472, EC 1.1.1.169). Catalysed by 2-dehydropantoate 2-reductase: DK427_11530, DK427_14550, DK427_16530.
4. New starting compound: L-Aspartate <=> beta-Alanine. L-Aspartate <=> beta-Alanine + CO2 (R00489, EC 4.1.1.11). Catalysed by aspartate 1-decarboxylase: DK427_07765.
5. (R)-Pantoate + beta-Alanine <=> Pantothenate. ATP + (R)-Pantoate + beta-Alanine <=> AMP + Diphosphate + Pantothenate (R02473, EC 6.3.2.1). Catalysed by pantoate--beta-alanine ligase: DK427_03855.

## Reaction sequence 8
1. 3-Methyl-2-oxobutanoic acid + Acetyl-CoA <=> alpha-Isopropylmalate. alpha-Isopropylmalate + CoA <=> Acetyl-CoA + 3-Methyl-2-oxobutanoic acid + H2O (R01213, EC 2.3.3.13). Catalysed by 2-isopropylmalate synthase: DK427_08090.
2. alpha-Isopropylmalate <=> (2R,3S)-3-Isopropylmalate. alpha-Isopropylmalate <=> 2-Isopropylmaleate + H2O (R03968, EC 4.2.1.33). Catalysed by 3-isopropylmalate/(R)-2-methylmalate dehydratase large subunit: leuC (DK427_07490); 3-isopropylmalate/(R)-2-methylmalate dehydratase small subunit: leuD (DK427_13870). Then: (2R,3S)-3-Isopropylmalate <=> 2-Isopropylmaleate + H2O (R04001, EC 4.2.1.33). Catalysed by 3-isopropylmalate/(R)-2-methylmalate dehydratase large subunit: leuC; 3-isopropylmalate/(R)-2-methylmalate dehydratase small subunit: leuD.
3. (2R,3S)-3-Isopropylmalate => 4-Methyl-2-oxopentanoate. (2R,3S)-3-Isopropylmalate + NAD+ <=> (2S)-2-Isopropyl-3-oxosuccinate + NADH + H+ (R04426, EC 1.1.1.85). Catalysed by 3-isopropylmalate dehydrogenase: leuB (DK427_12585). Then: 4-Methyl-2-oxopentanoate + CO2 <=> (2S)-2-Isopropyl-3-oxosuccinate (R01652). Non-enzymatic.

## Reaction sequence 9
1. D-Glucose 1-phosphate <=> dTDP-glucose. dTTP + D-Glucose 1-phosphate <=> Diphosphate + dTDP-glucose (R02328, EC 2.7.7.24). Catalysed by glucose-1-phosphate thymidylyltransferase: rfbA (DK427_10550).
2. dTDP-glucose <=> dTDP-4-oxo-6-deoxy-D-glucose. dTDP-glucose <=> dTDP-4-oxo-6-deoxy-D-glucose + H2O (R06513, EC 4.2.1.46). Catalysed by dTDP-glucose 4,6-dehydratase: rfbB (DK427_10540).
3. dTDP-4-oxo-6-deoxy-D-glucose <=> dTDP-4-dehydro-beta-L-rhamnose (R06514, EC 5.1.3.13). Catalysed by dTDP-4-dehydrorhamnose 3,5-epimerase: DK427_00595, rfbC (DK427_10535).
4. dTDP-4-dehydro-beta-L-rhamnose <=> dTDP-L-rhamnose. dTDP-L-rhamnose + NADP+ <=> dTDP-4-dehydro-beta-L-rhamnose + NADPH + H+ (R02777, EC 1.1.1.133). Catalysed by dTDP-4-dehydrorhamnose reductase: rfbD (DK427_10545), DK427_16660.

## Reaction sequence 10
1. L-Serine <=> O-Acetyl-L-serine. L-Serine + Acetyl-CoA <=> O-Acetyl-L-serine + CoA (R00586, EC 2.3.1.30). Catalysed by serine O-acetyltransferase: cysE (DK427_08910), cysE (DK427_14635).
2. O-Acetyl-L-serine + Hydrogen sulfide <=> L-Cysteine. O-Acetyl-L-serine + Hydrogen sulfide <=> L-Cysteine + Acetate (R00897, EC 2.5.1.47). Catalysed by cysteine synthase: cysK (DK427_03130), DK427_05905.

## Reaction sequence 11 (genes listed for only part of it)
1. D-Ribulose 1,5-bisphosphate <=> 2-Phosphoglycolate + 3-Phospho-D-glycerate. Reaction R03140. No gene is listed for this step.
2. 2-Phosphoglycolate <=> Glycolate. 2-Phosphoglycolate + H2O <=> Glycolate + Orthophosphate (R01334, EC 3.1.3.18). Catalysed by phosphoglycolate phosphatase: DK427_10705, DK427_21565, DK427_24145.
3. Glycolate + Oxygen <=> Glyoxylate + Hydrogen peroxide (R00475, EC 1.1.3.15). Catalysed by glycolate dehydrogenase FAD-linked subunit: DK427_00980; glycolate dehydrogenase FAD-binding subunit: DK427_06770; glycolate dehydrogenase iron-sulfur subunit: DK427_06765.
4. Hydrogen peroxide <=> Oxygen. 2 Hydrogen peroxide <=> Oxygen + 2 H2O (R00009, EC 1.11.1.6). Catalysed by catalase: DK427_04440, DK427_16740, DK427_17230, DK427_21635.
5. From the product of step 3: Glyoxylate + L-Glutamate <=> 2-Oxoglutarate + Glycine. Glycine + 2-Oxoglutarate <=> Glyoxylate + L-Glutamate (R00372, EC 2.6.1.44). Catalysed by alanine-glyoxylate transaminase / serine-glyoxylate transaminase / serine-pyruvate transaminase: DK427_15520.
* Alternative to step 5: Glyoxylate => Glycine. L-Alanine + Glyoxylate <=> Pyruvate + Glycine (R00369, EC 2.6.1.44). Catalysed by alanine-glyoxylate transaminase / serine-glyoxylate transaminase / serine-pyruvate transaminase: DK427_15520.
6. Glycine <=> L-Serine. 5,10-Methylenetetrahydrofolate + Glycine + H2O <=> Tetrahydrofolate + L-Serine (R00945, EC 2.1.2.1). Catalysed by glycine hydroxymethyltransferase: glyA (DK427_04515), glyA (DK427_07370).
7. L-Serine + Glyoxylate <=> Hydroxypyruvate + Glycine (R00588, EC 2.6.1.45). Catalysed by alanine-glyoxylate transaminase / serine-glyoxylate transaminase / serine-pyruvate transaminase: DK427_15520.
8. Hydroxypyruvate <=> D-Glycerate. D-Glycerate + NAD+ <=> Hydroxypyruvate + NADH + H+ (R01388, EC 1.1.1.26, 1.1.1.29, 1.1.1.81). Catalysed by glyoxylate reductase: DK427_07690; glycerate dehydrogenase: DK427_15525; glyoxylate/hydroxypyruvate reductase: DK427_02445. Alternatively: D-Glycerate + NADP+ <=> Hydroxypyruvate + NADPH + H+ (R01392, EC 1.1.1.79, 1.1.1.81). Catalysed by glyoxylate/hydroxypyruvate reductase: DK427_02445.
9. D-Glycerate <=> 3-Phospho-D-glycerate. Reaction R01514. No gene is listed for this step.
10. From the product of step 7: Glycine <=> Ammonia. Glycine + Tetrahydrofolate + NAD+ <=> 5,10-Methylenetetrahydrofolate + Ammonia + CO2 + NADH + H+ (R01221, EC 1.4.1.27). Catalysed by glycine cleavage system P protein (glycine dehydrogenase): gcvP (DK427_01055); dihydrolipoyl dehydrogenase: DK427_01965, lpdA (DK427_04340), lpdA (DK427_12410), DK427_12520; glycine cleavage system T protein (aminomethyltransferase): DK427_01045; glycine cleavage system H protein: gcvH (DK427_01050).

## Reaction sequence 12 (genes listed for only part of it)
1. GTP <=> 2,5-Diamino-6-(5-phospho-D-ribosylamino)pyrimidin-4(3H)-one. GTP + 4 H2O <=> Formate + 2,5-Diamino-6-(5-phospho-D-ribosylamino)pyrimidin-4(3H)-one + 2 Orthophosphate (R00425, EC 3.5.4.25). Catalysed by 3,4-dihydroxy 2-butanone 4-phosphate synthase / GTP cyclohydrolase II: ribB (DK427_14340).
2. 2,5-Diamino-6-(5-phospho-D-ribosylamino)pyrimidin-4(3H)-one <=> 5-Amino-6-(5'-phosphoribosylamino)uracil. 2,5-Diamino-6-(5-phospho-D-ribosylamino)pyrimidin-4(3H)-one + H2O <=> 5-Amino-6-(5'-phosphoribosylamino)uracil + Ammonia (R03459, EC 3.5.4.26). Catalysed by diaminohydroxyphosphoribosylaminopyrimidine deaminase / 5-amino-6-(5-phosphoribosylamino)uracil reductase: ribD (DK427_07360).
3. 5-Amino-6-(5'-phosphoribosylamino)uracil <=> 5-Amino-6-(5'-phospho-D-ribitylamino)uracil. 5-Amino-6-(5'-phospho-D-ribitylamino)uracil + NADP+ <=> 5-Amino-6-(5'-phosphoribosylamino)uracil + NADPH + H+ (R03458, EC 1.1.1.193). Catalysed by diaminohydroxyphosphoribosylaminopyrimidine deaminase / 5-amino-6-(5-phosphoribosylamino)uracil reductase: ribD.
4. 5-Amino-6-(5'-phospho-D-ribitylamino)uracil <=> 5-Amino-6-(1-D-ribitylamino)uracil. Reaction R07280. No gene is listed for this step.
5. New starting compound: D-Ribulose 5-phosphate <=> L-3,4-Dihydroxybutan-2-one 4-phosphate. D-Ribulose 5-phosphate <=> L-3,4-Dihydroxybutan-2-one 4-phosphate + Formate (R07281, EC 4.1.99.12). Catalysed by 3,4-dihydroxy 2-butanone 4-phosphate synthase / GTP cyclohydrolase II: ribB.
6. 5-Amino-6-(1-D-ribitylamino)uracil + L-3,4-Dihydroxybutan-2-one 4-phosphate <=> 6,7-Dimethyl-8-(D-ribityl)lumazine. 5-Amino-6-(1-D-ribitylamino)uracil + L-3,4-Dihydroxybutan-2-one 4-phosphate <=> 6,7-Dimethyl-8-(D-ribityl)lumazine + 2 H2O + Orthophosphate (R04457, EC 2.5.1.78). Catalysed by 6,7-dimethyl-8-ribityllumazine synthase: DK427_24170.
7. 6,7-Dimethyl-8-(D-ribityl)lumazine <=> Riboflavin. 2 6,7-Dimethyl-8-(D-ribityl)lumazine <=> Riboflavin + 5-Amino-6-(1-D-ribitylamino)uracil (R00066, EC 2.5.1.9). Catalysed by riboflavin synthase: DK427_07355.
8. Riboflavin <=> FMN. ATP + Riboflavin <=> ADP + FMN (R00549, EC 2.7.1.26). Catalysed by riboflavin kinase / FMN adenylyltransferase: DK427_02820.
9. FMN <=> FAD. ATP + FMN <=> Diphosphate + FAD (R00161, EC 2.7.7.2). Catalysed by riboflavin kinase / FMN adenylyltransferase: DK427_02820.

## Reaction sequence 13 (genes listed for only part of it)
1. L-Glutamate <=> L-Glutamyl-tRNA(Glu). tRNA(Glu) + L-Glutamate + ATP <=> L-Glutamyl-tRNA(Glu) + Diphosphate + AMP (R05578, EC 6.1.1.17). Catalysed by glutamyl-tRNA synthetase: DK427_05620, DK427_06370.
2. L-Glutamyl-tRNA(Glu) <=> (S)-4-Amino-5-oxopentanoate. Reaction R04109. No gene is listed for this step.
3. (S)-4-Amino-5-oxopentanoate <=> 5-Aminolevulinate. Reaction R02272. No gene is listed for this step.
4. 5-Aminolevulinate <=> Porphobilinogen. 2 5-Aminolevulinate <=> Porphobilinogen + 2 H2O (R00036, EC 4.2.1.24). Catalysed by porphobilinogen synthase: DK427_10290.
5. Porphobilinogen <=> Hydroxymethylbilane. 4 Porphobilinogen + H2O <=> Hydroxymethylbilane + 4 Ammonia (R00084, EC 2.5.1.61). Catalysed by hydroxymethylbilane synthase: DK427_12320.
6. Hydroxymethylbilane <=> Uroporphyrinogen III. Hydroxymethylbilane <=> Uroporphyrinogen III + H2O (R03165, EC 4.2.1.75). Catalysed by uroporphyrinogen-III synthase: DK427_04615, DK427_08540.
7. Uroporphyrinogen III <=> Coproporphyrinogen III. Uroporphyrinogen III <=> Coproporphyrinogen III + 4 CO2 (R03197, EC 4.1.1.37). Catalysed by uroporphyrinogen decarboxylase: DK427_03655.
8. Coproporphyrinogen III <=> Protoporphyrinogen IX. Coproporphyrinogen III + Oxygen <=> Protoporphyrinogen IX + 2 CO2 + 2 H2O (R03220, EC 1.3.3.3). Catalysed by coproporphyrinogen III oxidase: DK427_12755. Alternatively: Coproporphyrinogen III + 2 S-Adenosyl-L-methionine <=> Protoporphyrinogen IX + 2 CO2 + 2 L-Methionine + 2 5'-Deoxyadenosine (R06895, EC 1.3.98.3). Catalysed by oxygen-independent coproporphyrinogen III oxidase: hemN (DK427_20275).
9. Protoporphyrinogen IX => Protoporphyrin. Protoporphyrinogen IX + 3 Acceptor <=> Protoporphyrin + 3 Reduced acceptor (R12605, EC 1.3.99.-). Catalysed by protoporphyrinogen IX oxidase: hemJ (DK427_03650).
10. Protoporphyrin <=> Heme. Protoporphyrin + Fe2+ <=> Heme + 2 H+ (R00310, EC 4.98.1.1). Catalysed by protoporphyrin/coproporphyrin ferrochelatase: DK427_21795.

## Reaction sequence 14 (genes listed for only part of it)
1. D-Glyceraldehyde 3-phosphate + Pyruvate <=> 1-Deoxy-D-xylulose 5-phosphate. Pyruvate + D-Glyceraldehyde 3-phosphate <=> 1-Deoxy-D-xylulose 5-phosphate + CO2 (R05636, EC 2.2.1.7). Catalysed by 1-deoxy-D-xylulose-5-phosphate synthase: DK427_24095, DK427_24610.
2. 1-Deoxy-D-xylulose 5-phosphate <=> 2-C-Methyl-D-erythritol 4-phosphate. 2-C-Methyl-D-erythritol 4-phosphate + NADP+ <=> 1-Deoxy-D-xylulose 5-phosphate + NADPH + H+ (R05688, EC 1.1.1.267). Catalysed by 1-deoxy-D-xylulose-5-phosphate reductoisomerase: DK427_07515.
3. 2-C-Methyl-D-erythritol 4-phosphate <=> 4-(Cytidine 5'-diphospho)-2-C-methyl-D-erythritol. 2-C-Methyl-D-erythritol 4-phosphate + CTP <=> 4-(Cytidine 5'-diphospho)-2-C-methyl-D-erythritol + Diphosphate (R05633, EC 2.7.7.60). Catalysed by 2-C-methyl-D-erythritol 4-phosphate cytidylyltransferase / 2-C-methyl-D-erythritol 2,4-cyclodiphosphate synthase: ispDF (DK427_12475).
4. 4-(Cytidine 5'-diphospho)-2-C-methyl-D-erythritol <=> 2-Phospho-4-(cytidine 5'-diphospho)-2-C-methyl-D-erythritol. 4-(Cytidine 5'-diphospho)-2-C-methyl-D-erythritol + ATP <=> 2-Phospho-4-(cytidine 5'-diphospho)-2-C-methyl-D-erythritol + ADP (R05634, EC 2.7.1.148). Catalysed by 4-diphosphocytidyl-2-C-methyl-D-erythritol kinase: DK427_00890.
5. 2-Phospho-4-(cytidine 5'-diphospho)-2-C-methyl-D-erythritol <=> 2-C-Methyl-D-erythritol 2,4-cyclodiphosphate. 2-Phospho-4-(cytidine 5'-diphospho)-2-C-methyl-D-erythritol <=> 2-C-Methyl-D-erythritol 2,4-cyclodiphosphate + CMP (R05637, EC 4.6.1.12). Catalysed by 2-C-methyl-D-erythritol 4-phosphate cytidylyltransferase / 2-C-methyl-D-erythritol 2,4-cyclodiphosphate synthase: ispDF.
6. 2-C-Methyl-D-erythritol 2,4-cyclodiphosphate <=> 1-Hydroxy-2-methyl-2-butenyl 4-diphosphate. 2-C-Methyl-D-erythritol 2,4-cyclodiphosphate + 2 Reduced ferredoxin <=> 1-Hydroxy-2-methyl-2-butenyl 4-diphosphate + H2O + 2 Oxidized ferredoxin (R08689, EC 1.17.7.1). Catalysed by (E)-4-hydroxy-3-methylbut-2-enyl-diphosphate synthase: ispG (DK427_01140). Alternatively: 1-Hydroxy-2-methyl-2-butenyl 4-diphosphate + H2O + Oxidized flavodoxin <=> 2-C-Methyl-D-erythritol 2,4-cyclodiphosphate + Reduced flavodoxin (R10859, EC 1.17.7.3). Catalysed by (E)-4-hydroxy-3-methylbut-2-enyl-diphosphate synthase: ispG.
7. 1-Hydroxy-2-methyl-2-butenyl 4-diphosphate <=> Isopentenyl diphosphate. 1-Hydroxy-2-methyl-2-butenyl 4-diphosphate + 2 Reduced ferredoxin + 2 H+ <=> Isopentenyl diphosphate + 2 Oxidized ferredoxin + H2O (R05884, EC 1.17.7.4). Catalysed by 4-hydroxy-3-methylbut-2-en-1-yl diphosphate reductase: DK427_03330.
8. Isopentenyl diphosphate <=> Dimethylallyl diphosphate. Reaction R01123. No gene is listed for this step.

## Reaction sequence 15 (genes listed for only part of it)
1. L-Aspartate <=> 4-Phospho-L-aspartate. Reaction R00480 (DK427_06205), as in step 1 of reaction sequence 4.
2. 4-Phospho-L-aspartate <=> L-Aspartate 4-semialdehyde. Reaction R02291 (DK427_12570), as in step 2 of reaction sequence 4.
3. L-Aspartate 4-semialdehyde <=> (2S,4S)-4-Hydroxy-2,3,4,5-tetrahydrodipicolinate. L-Aspartate 4-semialdehyde + Pyruvate <=> (2S,4S)-4-Hydroxy-2,3,4,5-tetrahydrodipicolinate + H2O (R10147, EC 4.3.3.7). Catalysed by 4-hydroxy-tetrahydrodipicolinate synthase: DK427_01060, DK427_11695.
4. (2S,4S)-4-Hydroxy-2,3,4,5-tetrahydrodipicolinate <=> 2,3,4,5-Tetrahydrodipicolinate. 2,3,4,5-Tetrahydrodipicolinate + NAD+ + H2O <=> (2S,4S)-4-Hydroxy-2,3,4,5-tetrahydrodipicolinate + NADH + H+ (R04198, EC 1.17.1.8). Catalysed by 4-hydroxy-tetrahydrodipicolinate reductase: DK427_03265. Alternatively: 2,3,4,5-Tetrahydrodipicolinate + NADP+ + H2O <=> (2S,4S)-4-Hydroxy-2,3,4,5-tetrahydrodipicolinate + NADPH + H+ (R04199, EC 1.17.1.8). Catalysed by 4-hydroxy-tetrahydrodipicolinate reductase: DK427_03265.
5. 2,3,4,5-Tetrahydrodipicolinate <=> LL-2,6-Diaminoheptanedioate. Reaction R07613. No gene is listed for this step.
6. LL-2,6-Diaminoheptanedioate <=> meso-2,6-Diaminoheptanedioate (R02735, EC 5.1.1.7). Catalysed by diaminopimelate epimerase: DK427_15755.
7. meso-2,6-Diaminoheptanedioate <=> L-Lysine. meso-2,6-Diaminoheptanedioate <=> L-Lysine + CO2 (R00451, EC 4.1.1.20). Catalysed by diaminopimelate decarboxylase: lysA (DK427_08760).

## Reaction sequence 16 (genes listed for only part of it)
1. L-Glutamyl-tRNA(Glu) <=> (S)-4-Amino-5-oxopentanoate. Reaction R04109. No gene is listed for this step.
2. (S)-4-Amino-5-oxopentanoate <=> 5-Aminolevulinate. Reaction R02272. No gene is listed for this step.
3. 5-Aminolevulinate <=> Porphobilinogen. Reaction R00036 (DK427_10290), as in step 4 of reaction sequence 13.
4. Porphobilinogen <=> Hydroxymethylbilane. Reaction R00084 (DK427_12320), as in step 5 of reaction sequence 13.
5. Hydroxymethylbilane <=> Uroporphyrinogen III. Reaction R03165 (DK427_04615, DK427_08540), as in step 6 of reaction sequence 13.
6. Uroporphyrinogen III <=> Precorrin 2. 2 S-Adenosyl-L-methionine + Uroporphyrinogen III <=> 2 S-Adenosyl-L-homocysteine + Precorrin 2 (R03194, EC 2.1.1.107). Catalysed by uroporphyrin-III C-methyltransferase / precorrin-2 dehydrogenase / sirohydrochlorin ferrochelatase: cobA (DK427_15900).
7. Precorrin 2 <=> Sirohydrochlorin. Precorrin 2 + NAD+ <=> Sirohydrochlorin + NADH + H+ (R03947, EC 1.3.1.76). Catalysed by uroporphyrin-III C-methyltransferase / precorrin-2 dehydrogenase / sirohydrochlorin ferrochelatase: cobA.
8. Sirohydrochlorin <=> Siroheme. Siroheme + 2 H+ <=> Fe2+ + Sirohydrochlorin (R02864, EC 4.99.1.4). Catalysed by uroporphyrin-III C-methyltransferase / precorrin-2 dehydrogenase / sirohydrochlorin ferrochelatase: cobA.

## Reaction sequence 17 (genes listed for only part of it)
1. Phosphoenolpyruvate + D-Erythrose 4-phosphate <=> 2-Dehydro-3-deoxy-D-arabino-heptonate 7-phosphate. Phosphoenolpyruvate + D-Erythrose 4-phosphate + H2O <=> 2-Dehydro-3-deoxy-D-arabino-heptonate 7-phosphate + Orthophosphate (R01826, EC 2.5.1.54). Catalysed by 3-deoxy-7-phosphoheptulonate synthase: DK427_08165.
2. 2-Dehydro-3-deoxy-D-arabino-heptonate 7-phosphate <=> 3-Dehydroquinate. Reaction R03083. No gene is listed for this step.
3. 3-Dehydroquinate <=> 3-Dehydroshikimate. 3-Dehydroquinate <=> 3-Dehydroshikimate + H2O (R03084, EC 4.2.1.10). Catalysed by 3-dehydroquinate dehydratase II: DK427_02450, aroQ (DK427_02575).
4. 3-Dehydroshikimate <=> Shikimate. Shikimate + NADP+ <=> 3-Dehydroshikimate + NADPH + H+ (R02413, EC 1.1.1.25). Catalysed by shikimate dehydrogenase: DK427_03880.
5. Shikimate <=> Shikimate 3-phosphate. Reaction R02412. No gene is listed for this step.

The pathway described above: Biosynthesis of secondary metabolites - Methylobacterium radiodurans
KEGG pathway meti01110
Class: Pathway map
